pyrimidine deoxyribonucleotides de novo biosynthesis III in Turicibacter sanguinis
Subsystem of Generated by homology with MetaCyc database (JunGeng/Microbiota-D3), a genome-scale metabolic model of Turicibacter sanguinis. It holds 3 reactions and 2 genes.

- ATP + dTMP → ADP + dTDP in the system. thymidylate kinase;dTMP kinase (EC 2.7.4.12, 2.7.4.13, 2.7.4.9), encoded by WP_055275228.1.
- ATP + dTDP → ADP + dTTP in the system. dTDP kinase (EC 2.7.4.6), encoded by WP_055242991.1.
- ATP + dCDP → ADP + dCTP in the system. dCDP kinase (EC 2.7.4.6), encoded by WP_055242991.1.